Pathway: Biosynthesis of amino acids - Streptomyces vinaceusdrappus
KEGG pathway svq01230
Organism: Streptomyces vinaceusdrappus (Prokaryotes > Bacteria > Actinomycetota > Streptomyces)
Projected from a reference pathway through KEGG orthologs, so not all of it need apply to this organism.
Only part of this genome's gene assignments is listed here.
Class: Pathway map

This map presents a modular architecture of the biosynthesis pathways of twenty amino acids, which may be viewed as consisting of the core part and its extensions. The core part is the KEGG module for conversion of three-carbon compounds from glyceraldehyde-3P to pyruvate, together with the pathways around serine and glycine. This KEGG module is the most conserved one in the KEGG MODULE database and is found in almost all the completely sequenced genomes. The extensions are the pathways containing the reaction modules RM001, RM033, RM032, and RM002 for biosynthesis of branched-chain amino acids (left) and basic amino acids (bottom), and the pathways for biosynthesis of histidine and aromatic amino acids (top right). It is interesting to note that the so-called essential amino acids that cannot be synthesized in human and other organisms generally appear in these extensions. Furthermore, the bottom extension of basic amino acids appears to be most divergent containing multiple pathways for lysine biosynthesis and multiple gene sets for arginine biosynthesis.

## Valine/isoleucine biosynthesis, pyruvate => valine / 2-oxobutanoate => isoleucine (module M00019, complete in this genome)
(1) Pyruvate => (S)-2-Acetolactate. (S)-2-Acetolactate + CO2 <=> 2 Pyruvate (R00226, EC 2.2.1.6). Catalysed by acetolactate synthase I/III small subunit: ilvN (N6Q81_24600).
(2) (S)-2-Acetolactate <=> 3-Hydroxy-3-methyl-2-oxobutanoic acid (R05071, EC 1.1.1.86). Catalysed by ketol-acid reductoisomerase: ilvC (N6Q81_24605).
(3) 3-Hydroxy-3-methyl-2-oxobutanoic acid => (R)-2,3-Dihydroxy-3-methylbutanoate. (R)-2,3-Dihydroxy-3-methylbutanoate + NADP+ <=> 3-Hydroxy-3-methyl-2-oxobutanoic acid + NADPH + H+ (R04440, EC 1.1.1.86). Catalysed by ketol-acid reductoisomerase: ilvC.
  Alternative to steps 2-3: (S)-2-Acetolactate => (R)-2,3-Dihydroxy-3-methylbutanoate. (R)-2,3-Dihydroxy-3-methylbutanoate + NADP+ <=> (S)-2-Acetolactate + NADPH + H+ (R04439, EC 1.1.1.86). Catalysed by ketol-acid reductoisomerase: ilvC.
(4) (R)-2,3-Dihydroxy-3-methylbutanoate => 3-Methyl-2-oxobutanoic acid. (R)-2,3-Dihydroxy-3-methylbutanoate <=> 3-Methyl-2-oxobutanoic acid + H2O (R04441, EC 4.2.1.9). Catalysed by dihydroxy-acid dehydratase: ilvD (N6Q81_19620).
(5) 3-Methyl-2-oxobutanoic acid <=> L-Valine. Reaction R01214.
(6) New starting compound: 2-Oxobutanoate => (S)-2-Aceto-2-hydroxybutanoate. Pyruvate + 2-Oxobutanoate <=> (S)-2-Aceto-2-hydroxybutanoate + CO2 (R08648, EC 2.2.1.6). Catalysed by acetolactate synthase I/III small subunit: ilvN.
(7) (S)-2-Aceto-2-hydroxybutanoate <=> (R)-3-Hydroxy-3-methyl-2-oxopentanoate (R05069, EC 1.1.1.86). Catalysed by ketol-acid reductoisomerase: ilvC.
(8) (R)-3-Hydroxy-3-methyl-2-oxopentanoate => (R)-2,3-Dihydroxy-3-methylpentanoate. (R)-2,3-Dihydroxy-3-methylpentanoate + NADP+ <=> (R)-3-Hydroxy-3-methyl-2-oxopentanoate + NADPH + H+ (R05068, EC 1.1.1.86). Catalysed by ketol-acid reductoisomerase: ilvC.
(9) (R)-2,3-Dihydroxy-3-methylpentanoate => (S)-3-Methyl-2-oxopentanoic acid. (R)-2,3-Dihydroxy-3-methylpentanoate <=> (S)-3-Methyl-2-oxopentanoic acid + H2O (R05070, EC 4.2.1.9). Catalysed by dihydroxy-acid dehydratase: ilvD.
(10) (S)-3-Methyl-2-oxopentanoic acid <=> L-Isoleucine. Reaction R02199.

## Lysine biosynthesis, succinyl-DAP pathway, aspartate => lysine (module M00016, complete in this genome)
(1) L-Aspartate => 4-Phospho-L-aspartate. Reaction R00480.
(2) 4-Phospho-L-aspartate => L-Aspartate 4-semialdehyde. L-Aspartate 4-semialdehyde + Orthophosphate + NADP+ <=> 4-Phospho-L-aspartate + NADPH + H+ (R02291, EC 1.2.1.11). Catalysed by aspartate-semialdehyde dehydrogenase: N6Q81_18885.
(3) L-Aspartate 4-semialdehyde => (2S,4S)-4-Hydroxy-2,3,4,5-tetrahydrodipicolinate. L-Aspartate 4-semialdehyde + Pyruvate <=> (2S,4S)-4-Hydroxy-2,3,4,5-tetrahydrodipicolinate + H2O (R10147, EC 4.3.3.7). Catalysed by 4-hydroxy-tetrahydrodipicolinate synthase: dapA (N6Q81_09055), dapA (N6Q81_25595).
(4) (2S,4S)-4-Hydroxy-2,3,4,5-tetrahydrodipicolinate => 2,3,4,5-Tetrahydrodipicolinate. 2,3,4,5-Tetrahydrodipicolinate + NAD+ + H2O <=> (2S,4S)-4-Hydroxy-2,3,4,5-tetrahydrodipicolinate + NADH + H+ (R04198, EC 1.17.1.8). Catalysed by 4-hydroxy-tetrahydrodipicolinate reductase: dapB (N6Q81_25570). Alternatively: 2,3,4,5-Tetrahydrodipicolinate + NADP+ + H2O <=> (2S,4S)-4-Hydroxy-2,3,4,5-tetrahydrodipicolinate + NADPH + H+ (R04199, EC 1.17.1.8). Catalysed by 4-hydroxy-tetrahydrodipicolinate reductase: dapB.
(5) 2,3,4,5-Tetrahydrodipicolinate => N-Succinyl-2-L-amino-6-oxoheptanedioate. Succinyl-CoA + 2,3,4,5-Tetrahydrodipicolinate + H2O <=> CoA + N-Succinyl-2-L-amino-6-oxoheptanedioate (R04365, EC 2.3.1.117). Catalysed by 2,3,4,5-tetrahydropyridine-2,6-dicarboxylate N-succinyltransferase: dapD (N6Q81_09070).
(6) N-Succinyl-2-L-amino-6-oxoheptanedioate => N-Succinyl-LL-2,6-diaminoheptanedioate. Reaction R04475.
(7) N-Succinyl-LL-2,6-diaminoheptanedioate => LL-2,6-Diaminoheptanedioate. N-Succinyl-LL-2,6-diaminoheptanedioate + H2O <=> Succinate + LL-2,6-Diaminoheptanedioate (R02734, EC 3.5.1.18). Catalysed by succinyl-diaminopimelate desuccinylase: dapE (N6Q81_22930).
(8) LL-2,6-Diaminoheptanedioate <=> meso-2,6-Diaminoheptanedioate (R02735, EC 5.1.1.7). Catalysed by diaminopimelate epimerase: dapF (N6Q81_25835).
(9) meso-2,6-Diaminoheptanedioate => L-Lysine. meso-2,6-Diaminoheptanedioate <=> L-Lysine + CO2 (R00451, EC 4.1.1.20). Catalysed by diaminopimelate decarboxylase: N6Q81_02535.

## Serine biosynthesis, glycerate-3P => serine (module M00020, complete in this genome)
(1) 3-Phospho-D-glycerate <=> 3-Phosphonooxypyruvate. 3-Phospho-D-glycerate + NAD+ <=> 3-Phosphonooxypyruvate + NADH + H+ (R01513, EC 1.1.1.95). Catalysed by D-3-phosphoglycerate dehydrogenase / 2-oxoglutarate reductase: serA (N6Q81_24610).
(2) 3-Phosphonooxypyruvate <=> O-Phospho-L-serine. O-Phospho-L-serine + 2-Oxoglutarate <=> 3-Phosphonooxypyruvate + L-Glutamate (R04173, EC 2.6.1.52). Catalysed by phosphoserine aminotransferase: serC (N6Q81_15465).
(3) O-Phospho-L-serine => L-Serine. O-Phospho-L-serine + H2O <=> L-Serine + Orthophosphate (R00582, EC 3.1.3.3). Catalysed by phosphoserine phosphatase: serB (N6Q81_08470).

## Tryptophan biosynthesis, chorismate => tryptophan (module M00023, complete in this genome)
(1) Chorismate => Anthranilate. Chorismate + Ammonia <=> Anthranilate + Pyruvate + H2O (R00985, EC 4.1.3.27). Catalysed by anthranilate synthase component I: N6Q81_27980. Alternatively: Chorismate + L-Glutamine <=> Anthranilate + Pyruvate + L-Glutamate (R00986, EC 4.1.3.27). Catalysed by anthranilate synthase component I: N6Q81_27980.
(2) Anthranilate => N-(5-Phospho-D-ribosyl)anthranilate. Reaction R01073.
(3) N-(5-Phospho-D-ribosyl)anthranilate => 1-(2-Carboxyphenylamino)-1-deoxy-D-ribulose 5-phosphate. Reaction R03509.
(4) 1-(2-Carboxyphenylamino)-1-deoxy-D-ribulose 5-phosphate => Indoleglycerol phosphate. Reaction R03508.
(5) Indoleglycerol phosphate => L-Tryptophan. L-Serine + Indoleglycerol phosphate <=> L-Tryptophan + D-Glyceraldehyde 3-phosphate + H2O (R02722, EC 4.2.1.20). Catalysed by tryptophan synthase alpha chain: trpA (N6Q81_09695).

## Ornithine biosynthesis, glutamate => ornithine (module M00028, complete in this genome)
(1) L-Glutamate => N-Acetyl-L-glutamate. Acetyl-CoA + L-Glutamate <=> CoA + N-Acetyl-L-glutamate (R00259, EC 2.3.1.1). Catalysed by N-acetylglutamate synthase: N6Q81_22905.
(2) N-Acetyl-L-glutamate => N-Acetyl-L-glutamate 5-phosphate. ATP + N-Acetyl-L-glutamate <=> ADP + N-Acetyl-L-glutamate 5-phosphate (R02649, EC 2.7.2.8). Catalysed by acetylglutamate kinase: argB (N6Q81_07320).
(3) N-Acetyl-L-glutamate 5-phosphate => N-Acetyl-L-glutamate 5-semialdehyde. N-Acetyl-L-glutamate 5-semialdehyde + Orthophosphate + NADP+ <=> N-Acetyl-L-glutamate 5-phosphate + NADPH + H+ (R03443, EC 1.2.1.38). Catalysed by N-acetyl-gamma-glutamyl-phosphate reductase: argC (N6Q81_07330).
(4) N-Acetyl-L-glutamate 5-semialdehyde => N-Acetylornithine. Reaction R02283.
(5) N-Acetylornithine => L-Ornithine. Reaction R00669 or R02282.

## Pentose phosphate pathway, non-oxidative phase, fructose-6P => ribose-5P (module M00007, complete in this genome)
(1) D-Fructose 6-phosphate + D-Glyceraldehyde 3-phosphate <=> D-Erythrose 4-phosphate + D-Xylulose 5-phosphate. Reaction R01067.
(2) D-Erythrose 4-phosphate + D-Fructose 6-phosphate <=> Sedoheptulose 7-phosphate + D-Glyceraldehyde 3-phosphate. Sedoheptulose 7-phosphate + D-Glyceraldehyde 3-phosphate <=> D-Erythrose 4-phosphate + D-Fructose 6-phosphate (R08575, EC 2.2.1.2). Catalysed by transaldolase: tal (N6Q81_09165), tal (N6Q81_29195).
(3) Sedoheptulose 7-phosphate + D-Glyceraldehyde 3-phosphate <=> D-Ribose 5-phosphate + D-Xylulose 5-phosphate. Reaction R01641.
(4) D-Xylulose 5-phosphate <=> D-Ribulose 5-phosphate. D-Ribulose 5-phosphate <=> D-Xylulose 5-phosphate (R01529, EC 5.1.3.1). Catalysed by ribulose-phosphate 3-epimerase: rpe (N6Q81_06740).
(5) D-Ribulose 5-phosphate <=> D-Ribose 5-phosphate. D-Ribose 5-phosphate <=> D-Ribulose 5-phosphate (R01056, EC 5.3.1.6). Catalysed by ribose 5-phosphate isomerase B: N6Q81_05605.

## Arginine biosynthesis, ornithine => arginine (module M00844, complete in this genome)
(1) Carbamoyl phosphate + L-Ornithine => L-Citrulline. Carbamoyl phosphate + L-Ornithine <=> Orthophosphate + L-Citrulline (R01398, EC 2.1.3.3). Catalysed by ornithine carbamoyltransferase: argF (N6Q81_26430).
(2) L-Citrulline + L-Aspartate => N-(L-Arginino)succinate. ATP + L-Citrulline + L-Aspartate <=> AMP + Diphosphate + N-(L-Arginino)succinate (R01954, EC 6.3.4.5). Catalysed by argininosuccinate synthase: argG (N6Q81_04530).
(3) N-(L-Arginino)succinate => L-Arginine + Fumarate. N-(L-Arginino)succinate <=> Fumarate + L-Arginine (R01086, EC 4.3.2.1). Catalysed by argininosuccinate lyase: argH (N6Q81_07280).

## Citrate cycle, first carbon oxidation, oxaloacetate => 2-oxoglutarate (module M00010, complete in this genome)
(1) Oxaloacetate + Acetyl-CoA => Citrate. Citrate + CoA <=> Acetyl-CoA + H2O + Oxaloacetate (R00351, EC 2.3.3.1). Catalysed by citrate synthase: N6Q81_12785.
(2) Citrate => Isocitrate. Citrate <=> cis-Aconitate + H2O (R01325, EC 4.2.1.3). Catalysed by aconitate hydratase A / 2-methylisocitrate dehydratase: acnA (N6Q81_26520). Then: Isocitrate <=> cis-Aconitate + H2O (R01900, EC 4.2.1.3). Catalysed by aconitate hydratase A / 2-methylisocitrate dehydratase: acnA. Alternatively: Citrate <=> Isocitrate (R01324, EC 4.2.1.3). Catalysed by aconitate hydratase A / 2-methylisocitrate dehydratase: acnA.
(3) Isocitrate => 2-Oxoglutarate. Reaction R01899 then R00268 or R00267 or R00709.

## Proline biosynthesis, glutamate => proline (module M00015, complete in this genome)
(1) L-Glutamate => L-Glutamyl 5-phosphate. ATP + L-Glutamate <=> ADP + L-Glutamyl 5-phosphate (R00239, EC 2.7.2.11). Catalysed by glutamate 5-kinase: proB (N6Q81_12125).
(2) L-Glutamyl 5-phosphate => L-Glutamate 5-semialdehyde. Reaction R03313.
(3) L-Glutamate 5-semialdehyde => (S)-1-Pyrroline-5-carboxylate. L-Glutamate 5-semialdehyde <=> (S)-1-Pyrroline-5-carboxylate + H2O (R03314). Non-enzymatic.
(4) (S)-1-Pyrroline-5-carboxylate => L-Proline. L-Proline + NADP+ <=> (S)-1-Pyrroline-5-carboxylate + NADPH + H+ (R01251, EC 1.5.1.2). Catalysed by pyrroline-5-carboxylate reductase: proC (N6Q81_19645).

## Threonine biosynthesis, aspartate => homoserine => threonine (module M00018, partly present)
(1) L-Aspartate => 4-Phospho-L-aspartate. Reaction R00480.
(2) 4-Phospho-L-aspartate => L-Aspartate 4-semialdehyde. Reaction R02291 (N6Q81_18885), as in step 2 of module M00016.
(3) L-Aspartate 4-semialdehyde => L-Homoserine. Reaction R01773 or R01775.
(4) L-Homoserine => O-Phospho-L-homoserine. ATP + L-Homoserine <=> ADP + O-Phospho-L-homoserine (R01771, EC 2.7.1.39). Catalysed by homoserine kinase: thrB (N6Q81_23865).
(5) O-Phospho-L-homoserine => L-Threonine. O-Phospho-L-homoserine + H2O <=> L-Threonine + Orthophosphate (R01466, EC 4.2.3.1). Catalysed by threonine synthase: thrC (N6Q81_15740), thrC (N6Q81_23860).

## Isoleucine biosynthesis, pyruvate => 2-oxobutanoate (module M00535, partly present)
(1) Pyruvate => (R)-2-Methylmalate. Reaction R07399.
(2) (R)-2-Methylmalate => 2-Methylmaleate. (R)-2-Methylmalate <=> 2-Methylmaleate + H2O (R03896, EC 4.2.1.35). Catalysed by 3-isopropylmalate/(R)-2-methylmalate dehydratase large subunit: leuC (N6Q81_24830); 3-isopropylmalate/(R)-2-methylmalate dehydratase small subunit: leuD (N6Q81_24835).
(3) 2-Methylmaleate => D-erythro-3-Methylmalate. 2-Methylmaleate + H2O <=> D-erythro-3-Methylmalate (R03898, EC 4.2.1.35). Catalysed by 3-isopropylmalate/(R)-2-methylmalate dehydratase large subunit: leuC; 3-isopropylmalate/(R)-2-methylmalate dehydratase small subunit: leuD.
(4) D-erythro-3-Methylmalate => 2-Oxobutanoate. 2-Oxobutanoate + CO2 + NADH + H+ <=> D-erythro-3-Methylmalate + NAD+ (R00994, EC 1.1.1.85). Catalysed by 3-isopropylmalate dehydrogenase: N6Q81_24640.

## Phenylalanine biosynthesis, chorismate => phenylpyruvate => phenylalanine (module M00024, partly present)
(1) Chorismate <=> Prephenate (R01715, EC 5.4.99.5). Catalysed by chorismate mutase: aroH (N6Q81_08230).
(2) Prephenate => Phenylpyruvate. Prephenate <=> Phenylpyruvate + H2O + CO2 (R01373, EC 4.2.1.51). Catalysed by prephenate dehydratase: pheA (N6Q81_17245).
(3) Phenylpyruvate => L-Phenylalanine. Reaction R00694.

## Further reactions
  L-Homocysteine => L-Methionine. 5-Methyltetrahydrofolate + L-Homocysteine <=> Tetrahydrofolate + L-Methionine (R00946, EC 2.1.1.13). Catalysed by 5-methyltetrahydrofolate--homocysteine methyltransferase: metH (N6Q81_07705).
  2-Dehydro-3-deoxy-D-arabino-heptonate 7-phosphate => 3-Dehydroquinate. 2-Dehydro-3-deoxy-D-arabino-heptonate 7-phosphate <=> 3-Dehydroquinate + Orthophosphate (R03083, EC 4.2.3.4). Catalysed by 3-dehydroquinate synthase: aroB (N6Q81_06865).
  3-Dehydroquinate => 3-Dehydroshikimate. 3-Dehydroquinate <=> 3-Dehydroshikimate + H2O (R03084, EC 4.2.1.10). Catalysed by 3-dehydroquinate dehydratase II: aroQ (N6Q81_09335).
  Shikimate 3-phosphate => 5-O-(1-Carboxyvinyl)-3-phosphoshikimate. Phosphoenolpyruvate + Shikimate 3-phosphate <=> Orthophosphate + 5-O-(1-Carboxyvinyl)-3-phosphoshikimate (R03460, EC 2.5.1.19). Catalysed by 3-phosphoshikimate 1-carboxyvinyltransferase: aroA (N6Q81_23335).
  5-O-(1-Carboxyvinyl)-3-phosphoshikimate => Chorismate. 5-O-(1-Carboxyvinyl)-3-phosphoshikimate <=> Chorismate + Orthophosphate (R01714, EC 4.2.3.5). Catalysed by chorismate synthase: aroC (N6Q81_06875).
  3-Phospho-D-glycerate <=> 2-Phospho-D-glycerate. 2-Phospho-D-glycerate <=> 3-Phospho-D-glycerate (R01518, EC 5.4.2.11). Catalysed by 2,3-bisphosphoglycerate-dependent phosphoglycerate mutase: N6Q81_16090.
  2-Phospho-D-glycerate <=> Phosphoenolpyruvate. 2-Phospho-D-glycerate <=> Phosphoenolpyruvate + H2O (R00658, EC 4.2.1.11). Catalysed by enolase 1/2/3: eno (N6Q81_09195), eno (N6Q81_14480).
  Phosphoenolpyruvate => Pyruvate. ATP + Pyruvate <=> ADP + Phosphoenolpyruvate (R00200, EC 2.7.1.40). Catalysed by pyruvate kinase: pyk (N6Q81_09615), pyk (N6Q81_24180).
  L-Methionine => S-Adenosyl-L-methionine. Orthophosphate + Diphosphate + S-Adenosyl-L-methionine <=> ATP + L-Methionine + H2O (R00177, EC 2.5.1.6). Catalysed by S-adenosylmethionine synthetase: metK (N6Q81_06765).
  L-Arogenate => L-Phenylalanine. L-Arogenate <=> L-Phenylalanine + H2O + CO2 (R00691, EC 4.2.1.51). Catalysed by prephenate dehydratase: pheA.
  O-Acetyl-L-serine + Hydrogen sulfide => L-Cysteine. O-Acetyl-L-serine + Hydrogen sulfide <=> L-Cysteine + Acetate (R00897, EC 2.5.1.47). Catalysed by cysteine synthase: N6Q81_17695.
  L-Serine + L-Homocysteine => L-Cystathionine. L-Serine + L-Homocysteine <=> L-Cystathionine + H2O (R01290, EC 4.2.1.22). Catalysed by cystathionine beta-synthase: N6Q81_14400.
  5-Phospho-alpha-D-ribose 1-diphosphate => 1-(5-Phospho-D-ribosyl)-ATP. 1-(5-Phospho-D-ribosyl)-ATP + Diphosphate <=> ATP + 5-Phospho-alpha-D-ribose 1-diphosphate (R01071, EC 2.4.2.17). Catalysed by ATP phosphoribosyltransferase: hisG (N6Q81_06620).
  1-(5-Phospho-D-ribosyl)-ATP => Phosphoribosyl-AMP. 1-(5-Phospho-D-ribosyl)-ATP + H2O <=> Phosphoribosyl-AMP + Diphosphate (R04035, EC 3.6.1.31). Catalysed by phosphoribosyl-ATP pyrophosphohydrolase: N6Q81_06625.
  Phosphoribosyl-AMP => 5-(5-Phospho-D-ribosylaminoformimino)-1-(5-phosphoribosyl)-imidazole-4-carboxamide. Phosphoribosyl-AMP + H2O <=> 5-(5-Phospho-D-ribosylaminoformimino)-1-(5-phosphoribosyl)-imidazole-4-carboxamide (R04037, EC 3.5.4.19). Catalysed by phosphoribosyl-AMP cyclohydrolase: hisI (N6Q81_09730).
  N-(5'-Phospho-D-1'-ribulosylformimino)-5-amino-1-(5''-phospho-D-ribosyl)-4-imidazolecarboxamide => D-erythro-1-(Imidazol-4-yl)glycerol 3-phosphate. N-(5'-Phospho-D-1'-ribulosylformimino)-5-amino-1-(5''-phospho-D-ribosyl)-4-imidazolecarboxamide + L-Glutamine <=> D-erythro-1-(Imidazol-4-yl)glycerol 3-phosphate + 1-(5'-Phosphoribosyl)-5-amino-4-imidazolecarboxamide + L-Glutamate (R04558, EC 4.3.2.10). Catalysed by imidazole glycerol-phosphate synthase subunit HisF: hisF (N6Q81_09745); imidazole glycerol-phosphate synthase subunit HisH: hisH (N6Q81_09760).
  Pyruvate => Oxaloacetate. ATP + Pyruvate + HCO3- <=> ADP + Orthophosphate + Oxaloacetate (R00344, EC 6.4.1.1). Catalysed by pyruvate carboxylase: N6Q81_32415.
  3-Methyl-2-oxobutanoic acid => alpha-Isopropylmalate. alpha-Isopropylmalate + CoA <=> Acetyl-CoA + 3-Methyl-2-oxobutanoic acid + H2O (R01213, EC 2.3.3.13). Catalysed by 2-isopropylmalate synthase: leuA (N6Q81_11820), cimA (N6Q81_24675).
  alpha-Isopropylmalate => (2R,3S)-3-Isopropylmalate. (2R,3S)-3-Isopropylmalate <=> alpha-Isopropylmalate (R10170, EC 4.2.1.33). Catalysed by 3-isopropylmalate/(R)-2-methylmalate dehydratase large subunit: leuC; 3-isopropylmalate/(R)-2-methylmalate dehydratase small subunit: leuD.
  (2R,3S)-3-Isopropylmalate => 4-Methyl-2-oxopentanoate. (2R,3S)-3-Isopropylmalate + NAD+ <=> 4-Methyl-2-oxopentanoate + CO2 + NADH + H+ (R10052, EC 1.1.1.85). Catalysed by 3-isopropylmalate dehydrogenase: N6Q81_24640.
  Glycine <=> L-Serine. 5,10-Methylenetetrahydrofolate + Glycine + H2O <=> Tetrahydrofolate + L-Serine (R00945, EC 2.1.2.1). Catalysed by glycine hydroxymethyltransferase: N6Q81_24380.
  2-Oxoglutarate <=> L-Glutamate. L-Alanine + 2-Oxoglutarate <=> Pyruvate + L-Glutamate (R00258, EC 2.6.1.2). Catalysed by alanine-synthesizing transaminase: N6Q81_22385.
  (S)-1-Pyrroline-5-carboxylate => L-Proline. L-Proline + NAD+ <=> (S)-1-Pyrroline-5-carboxylate + NADH + H+ (R01248, EC 1.5.1.2). Catalysed by pyrroline-5-carboxylate reductase: proC.
  O-Phospho-L-serine => L-Cysteine. O-Phospho-L-serine + Hydrogen sulfide <=> L-Cysteine + Orthophosphate (R07274, EC 2.5.1.47). Catalysed by cysteine synthase: N6Q81_17695.
  L-Histidinol => L-Histidine. L-Histidinol + 2 NAD+ + H2O <=> L-Histidine + 2 NADH + 2 H+ (R01158, EC 1.1.1.23). Catalysed by histidinol dehydrogenase: hisD (N6Q81_09780).

## Modules complete in this genome
  Valine/isoleucine biosynthesis, pyruvate => valine / 2-oxobutanoate => isoleucine (M00019)
  Serine biosynthesis, glycerate-3P => serine (M00020)
  Tryptophan biosynthesis, chorismate => tryptophan (M00023)
  Ornithine biosynthesis, glutamate => ornithine (M00028)
  Ectoine biosynthesis, aspartate => ectoine (M00033)
  Citrate cycle, first carbon oxidation, oxaloacetate => 2-oxoglutarate (M00010)
  Glycolysis, core module involving three-carbon compounds (M00002)
  Pentose phosphate pathway, non-oxidative phase, fructose-6P => ribose-5P (M00007)
  Proline biosynthesis, glutamate => proline (M00015)
  Lysine biosynthesis, succinyl-DAP pathway, aspartate => lysine (M00016)
  Isoleucine biosynthesis, threonine => 2-oxobutanoate => isoleucine (M00570)
  Leucine biosynthesis, 2-oxoisovalerate => 2-oxoisocaproate (M00432)
  Arginine biosynthesis, ornithine => arginine (M00844)
